Tyrosine metabolism in Enorma massiliensis phI
Subsystem of AGORA2 Enorma massiliensis phI, a genome-scale metabolic model of Enorma massiliensis phI, version 2.01. It holds 4 reactions and 6 genes.

1. Arogenate dehydrogenase (NAD+) (L_AROND), EC 1.3.1.43
   L-Arogenate + NAD+ <-> CO2 + NADH + L-tyrosine  (cytosol)
   Genes: HGEM_RS05320

2. Arogenate dehydrogenase (NADP+) (L_ARONR), EC 1.3.1.78
   L-Arogenate + NADP+ <-> CO2 + NADPH + L-tyrosine  (cytosol)
   Genes: HGEM_RS05320

3. Tyrosine Transaminase (TYRTA), EC 2.6.1.1, 2.6.1.5, 2.6.1.57, 2.6.1.9
   2-Oxoglutarate + L-tyrosine <-> 3-(4-hydroxyphenyl)pyruvate + L-glutamate  (cytosol)
   Genes: (HGEM_RS00195 or HGEM_RS03790 or HGEM_RS01460) or HGEM_RS00195 or HGEM_RS00195 or hisC [HGEM_RS09375]

4. prephenate dehydrogenase (PPND), EC 1.3.1.12
   NAD+ + Prephenate -> 3-(4-hydroxyphenyl)pyruvate + CO2 + NADH  (cytosol)
   Genes: aroA [HGEM_RS05330]

Genes: HGEM_RS05320, aroA, HGEM_RS00195, HGEM_RS03790, HGEM_RS01460, hisC